Peptide metabolism in Salmonella enterica subsp enterica serovar Agona str 23 F 01
Subsystem of AGORA2 Salmonella enterica subsp enterica serovar Agona str 23 F 01, a genome-scale metabolic model of Salmonella enterica subsp enterica serovar Agona str 23 F 01, version 2.01. It holds 18 reactions and 9 genes.

1. Hydrolysis of L-alanyl-L-aspartate, EC 3.4.11.23
   L-alanyl-L-aspartate + H2O <-> L-alanine + L-aspartate  (cytosol)
   Genes: (WP_001018214.1 or SA23_RS26490) or SA23_RS25725 or SA23_RS18210 or SA23_RS24180 or SA23_RS15965 or (SA23_RS27320 or WP_000133541.1) or (SA23_RS15965 or SA23_RS13900)

2. Hydrolysis of L-alanyl-L-glutamine, EC 3.4.11.23
   L-alanyl-L-glutamine + H2O <-> L-alanine + L-glutamine  (cytosol)
   Genes: (SA23_RS26490 or WP_001018214.1) or SA23_RS25725 or SA23_RS18210 or SA23_RS24180 or SA23_RS15965 or (SA23_RS27320 or WP_000133541.1) or (SA23_RS13900 or SA23_RS15965)

3. Hydrolysis of L-alanyl-L-glutamate, EC 3.4.11.23
   L-alanyl-L-glutamate + H2O <-> L-alanine + L-glutamate  (cytosol)
   Genes: (WP_001018214.1 or SA23_RS26490) or SA23_RS25725 or SA23_RS18210 or SA23_RS24180 or SA23_RS15965 or (SA23_RS27320 or WP_000133541.1) or (SA23_RS13900 or SA23_RS15965)

4. Hydrolysis of L-alanylglycine, EC 3.4.11.23
   L-alanylglycine + H2O <-> L-alanine + Glycine  (cytosol)
   Genes: (SA23_RS26490 or WP_001018214.1) or SA23_RS25725 or SA23_RS18210 or SA23_RS24180 or SA23_RS15965 or (SA23_RS27320 or WP_000133541.1) or (SA23_RS15965 or SA23_RS13900)

5. Hydrolysis of L-alanyl-L-histidine, EC 3.4.11.23
   L-alanyl-L-histidine + H2O <-> L-alanine + L-histidine  (cytosol)
   Genes: (WP_001018214.1 or SA23_RS26490) or SA23_RS25725 or SA23_RS18210 or SA23_RS24180 or SA23_RS15965 or (WP_000133541.1 or SA23_RS27320) or (SA23_RS15965 or SA23_RS13900)

6. Hydrolysis of L-alanyl-L-leucine, EC 3.4.11.23
   L-alanyl-L-leucine + H2O <-> L-alanine + L-leucine  (cytosol)
   Genes: (SA23_RS26490 or WP_001018214.1) or SA23_RS25725 or SA23_RS18210 or SA23_RS24180 or SA23_RS15965 or (WP_000133541.1 or SA23_RS27320) or (SA23_RS15965 or SA23_RS13900)

7. Hydrolysis of L-alanyl-L-threonine, EC 3.4.11.23
   L-alanyl-L-threonine + H2O <-> L-alanine + L-threonine  (cytosol)
   Genes: (SA23_RS26490 or WP_001018214.1) or SA23_RS25725 or SA23_RS18210 or SA23_RS24180 or SA23_RS15965 or (SA23_RS27320 or WP_000133541.1) or (SA23_RS15965 or SA23_RS13900)

8. Hydrolysis of L-methionyl-L-alanine, EC 3.4.11.23
   H2O + L-methionyl-L-alanine <-> L-alanine + L-methionine  (cytosol)
   Genes: (WP_001018214.1 or SA23_RS26490) or SA23_RS25725 or SA23_RS18210 or SA23_RS24180 or SA23_RS15965 or (SA23_RS27320 or WP_000133541.1) or (SA23_RS15965 or SA23_RS13900)

9. Hydrolysis of Glycyl-L-methionine, EC 3.4.11.23
   Glycyl-L-methionine + H2O <-> Glycine + L-methionine  (cytosol)
   Genes: (SA23_RS26490 or WP_001018214.1) or SA23_RS25725 or SA23_RS18210 or SA23_RS24180 or SA23_RS15965 or (SA23_RS27320 or WP_000133541.1) or (SA23_RS15965 or SA23_RS13900)

10. Hydrolysis of Glycyl-L-asparagine, EC 3.4.11.23
   Glycyl-L-asparagine + H2O <-> L-asparagine + Glycine  (cytosol)
   Genes: (WP_001018214.1 or SA23_RS26490) or SA23_RS25725 or SA23_RS18210 or SA23_RS24180 or SA23_RS15965 or (WP_000133541.1 or SA23_RS27320) or (SA23_RS15965 or SA23_RS13900)

11. Hydrolysis of Glycyl-L-aspartate, EC 3.4.11.23
   Glycyl-L-aspartate + H2O <-> L-aspartate + Glycine  (cytosol)
   Genes: (WP_001018214.1 or SA23_RS26490) or SA23_RS25725 or SA23_RS18210 or SA23_RS24180 or SA23_RS15965 or (SA23_RS27320 or WP_000133541.1) or (SA23_RS15965 or SA23_RS13900)

12. Hydrolysis of Glycyl-L-glutamine, EC 3.4.11.23
   Glycyl-L-glutamine + H2O <-> L-glutamine + Glycine  (cytosol)
   Genes: (WP_001018214.1 or SA23_RS26490) or SA23_RS25725 or SA23_RS18210 or SA23_RS24180 or SA23_RS15965 or (SA23_RS27320 or WP_000133541.1) or (SA23_RS15965 or SA23_RS13900)

13. Hydrolysis of Glycyl-L-glutamate, EC 3.4.11.23
   Glycyl-L-glutamate + H2O <-> L-glutamate + Glycine  (cytosol)
   Genes: (SA23_RS26490 or WP_001018214.1) or SA23_RS25725 or SA23_RS18210 or SA23_RS24180 or SA23_RS15965 or (WP_000133541.1 or SA23_RS27320) or (SA23_RS15965 or SA23_RS13900)

14. Hydrolysis of Glycylleucine, EC 3.4.11.2
   Glycylleucine + H2O <-> Glycine + L-leucine  (cytosol)
   Genes: (WP_001018214.1 or SA23_RS26490) or SA23_RS25725 or SA23_RS18210 or SA23_RS24180 or SA23_RS15965 or (WP_000133541.1 or SA23_RS27320) or (SA23_RS15965 or SA23_RS13900)

15. Hydrolysis of Glycylphenylalanine, EC 3.4.11.2
   Glycylphenylalanine + H2O <-> Glycine + L-phenylalanine  (cytosol)
   Genes: (SA23_RS26490 or WP_001018214.1) or SA23_RS25725 or SA23_RS18210 or SA23_RS24180 or SA23_RS15965 or (WP_000133541.1 or SA23_RS27320) or (SA23_RS15965 or SA23_RS13900)

16. Hydrolysis of Prolylglycine, EC 3.4.13.18
   Glycylproline + H2O <-> Glycine + L-proline  (cytosol)
   Genes: (SA23_RS26490 or WP_001018214.1) or SA23_RS25725 or SA23_RS18210 or SA23_RS24180 or SA23_RS15965 or (WP_000133541.1 or SA23_RS27320) or (SA23_RS15965 or SA23_RS13900)

17. Hydrolysis of Glycyl-L-tyrosine, EC 3.4.11.23
   Glycyl-L-tyrosine + H2O <-> Glycine + L-tyrosine  (cytosol)
   Genes: (WP_001018214.1 or SA23_RS26490) or SA23_RS25725 or SA23_RS18210 or SA23_RS24180 or SA23_RS15965 or (WP_000133541.1 or SA23_RS27320) or (SA23_RS13900 or SA23_RS15965)

18. Gly-Cys aminopeptidase
   Gly-Cys + H2O -> L-cysteine + Glycine  (cytosol)
   Genes: (WP_001018214.1 or SA23_RS26490) or SA23_RS25725 or SA23_RS18210 or SA23_RS24180 or SA23_RS15965 or (WP_000133541.1 or SA23_RS27320) or (SA23_RS15965 or SA23_RS13900)

Genes: WP_001018214.1, SA23_RS26490, SA23_RS25725, SA23_RS18210, SA23_RS24180, SA23_RS15965, SA23_RS27320, WP_000133541.1, SA23_RS13900